Folate Metabolism in Bacillus subtilis subsp. subtilis str. 168
Subsystem of eh2_transposed_filled_constrained (YahyaFarooqi/AntiGEM), a genome-scale metabolic model of Bacillus subtilis subsp. subtilis str. 168. It holds 8 reactions and 10 genes.
The model file names no subsystems; reactions are grouped by the subsystem or pathway that their identifiers have in BiGG, VMH, KEGG or MetaCyc, so a group may be only a fragment of its pathway.

1. Alkaline phosphatase  Dihydroneopterin, EC 3.1.3.1
   2-Amino-4-hydroxy-6-(erythro-1,2,3-trihydroxypropyl)dihydropteridine triphosphate + 3 H2O → Dihydroneopterin + 2 H+ + 3 Phosphate  (cytosol)
   Genes: phoA [BSU09410] or phoB [BSU05740]

2. Glycolaldehyde dehydrogenase, EC 1.2.1.21
   Glycolaldehyde + H2O + NAD+ → Glycolate + 2 H+ + NADH  (cytosol)
   Genes: aldY [BSU38830] or aldX [BSU39860] or dhaS [BSU19310]

3. 2-amino-4-hydroxy-6-hydroxymethyldihydropteridine diphosphokinase
   2 Amino 4 hydroxy 6 hydroxymethyl 7 8 dihydropteridine + ATP → 2 Amino 4 hydroxy 6 hydroxymethyl 7 8 dihydropteridine diphosphate + AMP + H+  (cytosol)
   Genes: folK [BSU00790]

4. Dihydropteroate synthase, EC 2.5.1.15
   2 Amino 4 hydroxy 6 hydroxymethyl 7 8 dihydropteridine diphosphate + 4-Aminobenzoate → Dihydropteroate + Diphosphate  (cytosol)
   Genes: folP [BSU00770]

5. Methylenetetrahydrofolate dehydrogenase (NADP), EC 1.5.1.5
   5,10-Methylenetetrahydrofolate + NADP+ ⇌ 5,10-Methenyltetrahydrofolate + NADPH  (cytosol)
   Genes: folD [BSU24310]

6. Methenyltetrahydrofolate cyclohydrolase, EC 3.5.4.9, 1.5.1.15
   H2O + 5,10-Methenyltetrahydrofolate ⇌ 10-Formyltetrahydrofolate + H+  (cytosol)
   Genes: folD [BSU24310]

7. Formyltetrahydrofolate deformylase, EC 3.5.1.10
   10-Formyltetrahydrofolate + H2O → Formate + H+ + 5,6,7,8-Tetrahydrofolate  (cytosol)
   Genes: purU [BSU13110]

8. 5 10 methylenetetrahydrofolatereductase  NADPH, EC 1.5.1.20
   2 H+ + 5,10-Methylenetetrahydrofolate + NADPH → 5-Methyltetrahydrofolate + NADP+  (cytosol)
   Genes: samT [BSU11010]